One subsystem of Path2Models BMID000000140367, a genome-scale metabolic model of Cellulomonas fimi (strain ATCC 484 / DSM 20113 / JCM 1341 / NBRC 15513 / NCIMB 8980 / NCTC 7547): 27 reactions and 40 genes.
The model assigns no subsystems; reactions are grouped by the KEGG pathway of their KEGG reaction, so a group may be only a fragment of its pathway. Arrows are two-way because the pipeline did not curate directions.

reaction | equation | compartment | EC | gene rule | PMID
5-phosphoribosylamine:diphosphate phospho-alpha-D-ribosyltransferase (glutamate-amidating) | H2O + L-glutamine zwitterion + 5-phosphoribosyl diphosphate ⇌ diphosphate(3-) + 5-phosphonato-D-ribosylaminium(1-) + L-glutamate | intracellular | 2.4.2.14 | Celf_3181 or MetaCyc_GJFK_3227_MONOMER | -
hydrogen-carbonate:L-glutamine amido-ligase (ADP-forming, carbamate-phosphorylating) | H2O + 2 ATP + L-glutamine zwitterion + bicarbonate ⇌ 2 H(+) + carbamoyl phosphate(2-) + 2 ADP + L-glutamate + phosphate | intracellular | 6.3.5.5 | Celf_0822 or Celf_1977 or Celf_1978 or MetaCyc_GJFK_2000_MONOMER or MetaCyc_GJFK_2001_MONOMER or MetaCyc_GJFK_2592_MONOMER or MetaCyc_GJFK_2885_MONOMER | -
carbamoyl-phosphate:L-aspartate carbamoyltransferase | H(+) + N-carbamoyl-L-aspartate(2-) + phosphate ⇌ carbamoyl phosphate(2-) + L-aspartate(1-) | intracellular | 2.1.3.2 | Celf_1981 or MetaCyc_GJFK_2004_MONOMER | -
IMP:L-aspartate ligase (GDP-forming) | H(+) + IMP(2-) + L-aspartate(1-) + GTP ⇌ 2 H(+) + GDP(2-) + N(6)-(1,2-dicarboxylatoethyl)-AMP(4-) + phosphate | intracellular | 6.3.4.4 | Celf_3236 or MetaCyc_GJFK_3282_MONOMER | -
N6-(1,2-dicarboxyethyl)AMP AMP-lyase (fumarate-forming) | AMP + fumarate(2-) ⇌ N(6)-(1,2-dicarboxylatoethyl)-AMP(4-) | intracellular | 4.3.2.2 | Celf_0243 or MetaCyc_GJFK_246_MONOMER | -
L-Aspartic acid:oxygen oxidoreductase (deaminating) | H2O + dioxygen + L-aspartate(1-) ⇌ NH4(+) + hydrogen peroxide + oxaloacetate | intracellular | 1.4.3.15, 1.4.3.16, 1.4.3.2 | Celf_0573 | -
L-Alanine:NAD+ oxidoreductase (deaminating) | H2O + L-alanine zwitterion + NAD(+) ⇌ H(+) + NADH(2-) + NH4(+) + pyruvate | intracellular | 1.4.1.1 | Celf_1771 or Celf_0641 or MetaCyc_GJFK_1792_MONOMER | -
Succinate-semialdehyde:NAD+ oxidoreductase | 2 H(+) + NADH(2-) + succinate(2-) ⇌ 4-oxobutanoate + H2O + NAD(+) | intracellular | 1.2.1.16, 1.2.1.24 | Celf_1084 or Celf_1548 | -
L-glutamate:NAD+ oxidoreductase (transaminating) | H(+) + NADH(2-) + 2-oxoglutarate + L-glutamine zwitterion ⇌ NAD(+) + 2 L-glutamate | intracellular | 1.4.1.14 | Celf_1811 or Celf_1812 or Celf_2547 or Celf_1284 | -
L-Alanine:2-oxoglutarate aminotransferase | pyruvate + L-glutamate ⇌ 2-oxoglutarate + L-alanine zwitterion | intracellular | 2.6.1.2 | Celf_0641 or Celf_1771 | -
L-Glutamate:NADP+ oxidoreductase (transaminating) | H(+) + 2-oxoglutarate + L-glutamine zwitterion + NADPH ⇌ NADP(+) + 2 L-glutamate | intracellular | 1.4.1.13 | Celf_1811 or Celf_1812 or Celf_2547 or Celf_1284 | -
L-glutamate:NAD+ oxidoreductase (deaminating) | H2O + NAD(+) + L-glutamate ⇌ H(+) + NADH(2-) + NH4(+) + 2-oxoglutarate | intracellular | 1.4.1.2, 1.4.1.3, 1.4.1.4 | Celf_1284 or Celf_1811 or Celf_1812 or Celf_2547 | -
L-Glutamate:NADP+ oxidoreductase (deaminating) | H2O + NADP(+) + L-glutamate ⇌ H(+) + NH4(+) + 2-oxoglutarate + NADPH | intracellular | 1.4.1.13, 1.4.1.2, 1.4.1.3, 1.4.1.4 | Celf_1284 or Celf_1811 or Celf_1812 or Celf_2547 or MetaCyc_GJFK_1832_MONOMER | -
L-Aspartate:2-oxoglutarate aminotransferase | oxaloacetate + L-glutamate ⇌ 2-oxoglutarate + L-aspartate(1-) | intracellular | 2.6.1.1 | Celf_0641 | -
L-Citrulline:L-aspartate ligase (AMP-forming) | H(+) + diphosphate(3-) + AMP + (N(omega)-L-arginino)succinate(1-) ⇌ L-citrulline zwitterion + ATP + L-aspartate(1-) | intracellular | 6.3.4.5 | Celf_1667 or MetaCyc_GJFK_1684_MONOMER | -
L-alanine:oxaloacetate aminotransferase | pyruvate + L-aspartate(1-) ⇌ L-alanine zwitterion + oxaloacetate | intracellular | 2.6.1.12 | Celf_0641 or Celf_1771 | -
L-Alanine:glyoxylate aminotransferase | pyruvate + glycine ⇌ L-alanine zwitterion + glyoxylate | intracellular | 2.6.1.44 | Celf_0641 or Celf_1771 | -
L-aspartate:L-glutamine amido-ligase (AMP-forming) | H2O + ATP + L-glutamine zwitterion + L-aspartate(1-) ⇌ H(+) + diphosphate(3-) + AMP + L-asparagine zwitterion + L-glutamate | intracellular | 6.3.5.4 | Celf_1811 or Celf_1812 or Celf_2547 | -
L-Asparagine amidohydrolase | NH4(+) + L-aspartate(1-) ⇌ L-asparagine zwitterion + H2O | intracellular | 3.5.1.1, 3.5.1.38, 3.5.5.4 | MetaCyc_GJFK_3420_MONOMER | -
L-Glutamate:ammonia ligase (ADP-forming) | H(+) + L-glutamine zwitterion + ADP + phosphate ⇌ NH4(+) + ATP + L-glutamate | intracellular | 6.3.1.2 | Celf_2223 or Celf_2238 or MetaCyc_GJFK_2250_MONOMER or MetaCyc_GJFK_2265_MONOMER | -
(S)-1-pyrroline-5-carboxylate:NAD+ oxidoreductase | 2 H2O + (S)-1-pyrroline-5-carboxylate + NAD(+) ⇌ H(+) + NADH(2-) + L-glutamate | intracellular | 1.5.1.-, 1.5.1.12 | Celf_1286 | -
(S)-1-pyrroline-5-carboxylate:NADP+ oxidoreductase | 2 H2O + (S)-1-pyrroline-5-carboxylate + NADP(+) ⇌ H(+) + NADPH + L-glutamate | intracellular | 1.5.1.12 | Celf_1286 | -
L-glutamine:D-fructose-6-phosphate isomerase (deaminating) | L-glutamine zwitterion + beta-D-fructofuranose 6-phosphate(2-) ⇌ 2-ammonio-2-deoxy-D-glucopyranose 6-phosphate(1-) + L-glutamate | intracellular | 2.6.1.16 | Celf_1048 or Celf_1351 or MetaCyc_GJFK_1058_MONOMER | -
L-Glutamine amidohydrolase | H2O + L-glutamine zwitterion ⇌ NH4(+) + L-glutamate | intracellular | 1.4.1.13, 1.4.7.1, 3.5.1.2, 3.5.1.38, 4.3.3.6, 6.3.5.4, 6.3.5.5 | Celf_2223 or Celf_2238 or MetaCyc_GJFK_2000_MONOMER or MetaCyc_GJFK_2001_MONOMER or MetaCyc_GJFK_2592_MONOMER or MetaCyc_GJFK_2885_MONOMER or MetaCyc_GJFK_1832_MONOMER | -
Carbon-dioxide:ammonia ligase (ADP-forming,carbamate-phosphorylating) | 3 H(+) + carbamoyl phosphate(2-) + 2 ADP + phosphate ⇌ CO(2) + NH4(+) + H2O + 2 ATP | intracellular | 6.3.4.16 | MetaCyc_GJFK_2000_MONOMER or MetaCyc_GJFK_2001_MONOMER | -
Succinate-semialdehyde:NADP+ oxidoreductase | 2 H(+) + succinate(2-) + NADPH ⇌ 4-oxobutanoate + H2O + NADP(+) | intracellular | 1.2.1.16, 1.2.1.79 | Celf_1084 or Celf_1548 or MetaCyc_GJFK_1565_MONOMER | -
2-(Nomega-L-arginino)succinate arginine-lyase (fumarate-forming) | L-argininium(1+) + fumarate(2-) ⇌ (N(omega)-L-arginino)succinate(1-) | intracellular | 4.3.2.1 | Celf_1668 or MetaCyc_GJFK_1685_MONOMER | -

Genes: Celf_3181, MetaCyc_GJFK_3227_MONOMER, Celf_0243, MetaCyc_GJFK_246_MONOMER, Celf_3236, MetaCyc_GJFK_3282_MONOMER, Celf_0822, Celf_1977, Celf_1978, MetaCyc_GJFK_2000_MONOMER, MetaCyc_GJFK_2001_MONOMER, MetaCyc_GJFK_2592_MONOMER, MetaCyc_GJFK_2885_MONOMER, Celf_1981, MetaCyc_GJFK_2004_MONOMER, Celf_0573, Celf_1667, MetaCyc_GJFK_1684_MONOMER, Celf_1668, MetaCyc_GJFK_1685_MONOMER, Celf_0641, Celf_1771, MetaCyc_GJFK_1792_MONOMER, Celf_1084, Celf_1548, MetaCyc_GJFK_1565_MONOMER, Celf_1811, Celf_1812, Celf_2547, Celf_1284, MetaCyc_GJFK_1832_MONOMER, Celf_2223, Celf_2238, MetaCyc_GJFK_2250_MONOMER, MetaCyc_GJFK_2265_MONOMER, Celf_1286, Celf_1048, Celf_1351, MetaCyc_GJFK_1058_MONOMER, MetaCyc_GJFK_3420_MONOMER

Subsystem: Alanine, aspartate and glutamate metabolism